One subsystem of SRR9274819.asm1 (Gibbons-Lab/2021_microbiome_course_data), a genome-scale metabolic model of an organism or community that the file does not name: 6 reactions and 3 genes.
The model file names no subsystems; reactions are grouped by the subsystem or pathway that their identifiers have in BiGG, VMH, KEGG or MetaCyc, so a group may be only a fragment of its pathway.

1. Alpha-N-arabinofuranosidase
   Alpha-L-Arabinan (3 subunits) + 2 H2O -> 3 L-Arabinose  (extracellular space)
   Genes: k141_64_44

2. D-arabinitol transport in via proton symporter
   D-Arabitol [extracellular space] + H+ [extracellular space] -> D-Arabitol [cytosol] + H+ [cytosol]
   Genes: k141_23_54

3. D-arabitol dehydrogenase, EC 1.1.1.11
   D-Arabitol + Nicotinamide adenine dinucleotide <-> H+ + Nicotinamide adenine dinucleotide - reduced + D-Xylulose  (cytosol)

4. Arabinose reductase, EC 1.1.1.2, 1.1.1.21
   L-Arabinose + H+ + Nicotinamide adenine dinucleotide phosphate - reduced -> L Arabinitol + Nicotinamide adenine dinucleotide phosphate  (cytosol)
   Genes: k141_1_45

5. Ribitol transport in via proton symporter
   H+ [extracellular space] + Ribitol [extracellular space] -> H+ [cytosol] + Ribitol [cytosol]
   Genes: k141_23_54

6. Ribitol dehydrogenase, EC 1.1.1.56
   Nicotinamide adenine dinucleotide + Ribitol <-> H+ + Nicotinamide adenine dinucleotide - reduced + D-Ribulose  (cytosol)

Subsystem: Pentose and glucuronate interconversions